One subsystem of Model Exported from COBRA Toolbox (emilpaulitz/PCM), a genome-scale metabolic model of an organism or community that the file does not name: 6 reactions and 1 gene.

1. L-Leucine:2-oxoglutarate aminotransferase, EC 2.6.1.42
   alpha-Ketoglutarate, 2-Oxoglutarate + L-Leucine + 0.0861593 prot_G00840 => Glutamate + 4-Methyl-2-oxopentanoate  (chloroplast)
   Genes: ATAre_6_3G44950

2. L-Leucine:2-oxoglutarate aminotransferase (reversible), EC 2.6.1.42
   Glutamate + 4-Methyl-2-oxopentanoate + 0.148933 prot_G00840 => alpha-Ketoglutarate, 2-Oxoglutarate + L-Leucine  (chloroplast)
   Genes: ATAre_6_3G44950

3. L-Valine:2-oxoglutarate aminotransferase, EC 2.6.1.42
   alpha-Ketoglutarate, 2-Oxoglutarate + L-Valine + 0.0847584 prot_G00840 => Glutamate + 3-Methyl-2-oxobutanoate  (chloroplast)
   Genes: ATAre_6_3G44950

4. L-Valine:2-oxoglutarate aminotransferase (reversible), EC 2.6.1.42
   Glutamate + 3-Methyl-2-oxobutanoate + 0.0599154 prot_G00840 => alpha-Ketoglutarate, 2-Oxoglutarate + L-Valine  (chloroplast)
   Genes: ATAre_6_3G44950

5. L-Isoleucine:2-oxoglutarate aminotransferase, EC 2.6.1.42
   alpha-Ketoglutarate, 2-Oxoglutarate + H+, proton + L-Isoleucine + 0.0599154 prot_G00840 => Glutamate + (S)-3-Methyl-2-oxopentanoic acid  (chloroplast)
   Genes: ATAre_6_3G44950

6. L-Isoleucine:2-oxoglutarate aminotransferase (reversible), EC 2.6.1.42
   Glutamate + (S)-3-Methyl-2-oxopentanoic acid + 0.0599154 prot_G00840 => alpha-Ketoglutarate, 2-Oxoglutarate + H+, proton + L-Isoleucine  (chloroplast)
   Genes: ATAre_6_3G44950

Subsystem: Glucosinolate biosynthesis